One subsystem of RBA model of TFA model of The Consensus Genome-Scale Metabolic Model of Yeast (SchubertP/DeleteriousGenes), a genome-scale metabolic model of Saccharomyces cerevisiae S288C: 4 reactions and 3 genes.

1. carnitine O-acetyltransferase, EC 2.3.1.7
   CoA [mitochondrion] + O-acetylcarnitine [mitochondrion] → (R)-carnitine [mitochondrion] + acetyl-CoA [mitochondrion] + flux forward coupling for R_CSNATm [cytoplasm] + fwd efficiency CSNATm_enzyme [cytoplasm]
   Genes: CAT2

2. carnitine O-acetyltransferase, EC 2.3.1.7
   (R)-carnitine [peroxisome] + acetyl-CoA [peroxisome] → CoA [peroxisome] + O-acetylcarnitine [peroxisome] + flux forward coupling for R_CSNATp [cytoplasm] + fwd efficiency CSNATp_enzyme [cytoplasm]
   Genes: CAT2

3. carnitine O-acetyltransferase (iso1), EC 2.3.1.7
   (R)-carnitine + acetyl-CoA → CoA + O-acetylcarnitine + flux forward coupling for R_CSNATr + fwd efficiency CSNATr_iso1_enzyme  (cytoplasm)
   Genes: YAT1
   Evidence: PMID 11329169 Closed in the default model.

4. carnitine O-acetyltransferase (iso2), EC 2.3.1.7
   (R)-carnitine + acetyl-CoA → CoA + O-acetylcarnitine + flux forward coupling for R_CSNATr + fwd efficiency CSNATr_iso2_enzyme  (cytoplasm)
   Genes: YAT2
   Evidence: PMID 11329169 Closed in the default model.

Subsystem: Carnitine metabolism